Galactose metabolism in Limosilactobacillus reuteri
Subsystem of Lactobacillus reuteri strain KLR3006 (Tjmoutinho/Lactobacillus), a genome-scale metabolic model of Limosilactobacillus reuteri. It holds 15 reactions and 11 genes.
The model file names no subsystems; reactions are grouped by the subsystem or pathway that their identifiers have in BiGG, VMH, KEGG or MetaCyc, so a group may be only a fragment of its pathway.

- UDP-glucose ⇌ UDP-galactose in the cytosol. UDPglucose 4-epimerase (EC 5.1.3.2), encoded by 1598_._307_._peg_._1113.
- UDP-galactose ⇌ UDP-D-galacto-1,4-furanose in the cytosol. UDP-D-galactopyranose furanomutase (EC 5.4.99.9), encoded by 1598_._307_._peg_._1808.
- UTP + D-Galactose 1-phosphate ⇌ PPi + UDP-galactose in the cytosol. UTP:alpha-D-galactose-1-phosphate uridylyltransferase (EC 2.7.7.10), encoded by 1598_._307_._peg_._1674.
- 6-Phospho-D-galactose ⇌ D-Tagatose 6-phosphate in the cytosol. D-Galactose 6-phosphate ketol-isomerase (EC 5.3.1.26), encoded by 1598_._307_._peg_._456.
- UTP + D-Tagatose 6-phosphate ⇌ UDP + H+ + D-Tagatose 1,6-biphosphate in the cytosol. UTP:D-Tagatose 6-phosphate 1-phosphotransferase (EC 2.7.1.11), encoded by 1598_._307_._peg_._1165 or 1598_._307_._peg_._2275.
- CTP + D-Tagatose 6-phosphate ⇌ H+ + CDP + D-Tagatose 1,6-biphosphate in the cytosol. CTP:D-Tagatose 6-phosphate 1-phosphotransferase (EC 2.7.1.11), encoded by 1598_._307_._peg_._1165 or 1598_._307_._peg_._2275.
- ATP + D-Tagatose 6-phosphate ⇌ ADP + H+ + D-Tagatose 1,6-biphosphate in the cytosol. ATP:D-tagatose-6-phosphate 1-phosphotransferase (EC 2.7.1.11, 2.7.1.144, 2.7.1.56), encoded by (1598_._307_._peg_._1165 or 1598_._307_._peg_._2275) or 1598_._307_._peg_._1673.
- ITP + D-Tagatose 6-phosphate ⇌ H+ + IDP + D-Tagatose 1,6-biphosphate in the cytosol. ITP:D-Tagatose 6-phosphate 1-phosphotransferase (EC 2.7.1.11), encoded by 1598_._307_._peg_._1165 or 1598_._307_._peg_._2275.
- H2O + Stachyose → Galactose + Melitose in the cytosol. a-galactosidase (stachyose) (EC 3.2.1.22), encoded by 1598_._307_._peg_._1330 or 1598_._307_._peg_._956.
- H2O + Melibiose ⇌ D-Glucose + Galactose in the cytosol. melibiose galactohydrolase (EC 3.2.1.22), encoded by 1598_._307_._peg_._1330 or 1598_._307_._peg_._956.
- ATP + Galactose ⇌ ADP + H+ + D-Galactose 1-phosphate in the cytosol. ATP:D-galactose 1-phosphotransferase (EC 2.7.1.6), encoded by 1598_._307_._peg_._1673.
- H2O + Melitose → Sucrose + Galactose in the cytosol. Raffinose galactohydrolase (EC 3.2.1.22), encoded by 1598_._307_._peg_._1330 or 1598_._307_._peg_._956.
- H2O + Sucrose → D-Glucose + D-Fructose in the cytosol. sucrose glucohydrolase (EC 3.2.1.10, 3.2.1.20, 3.2.1.48), encoded by 1598_._307_._peg_._1291.
- 2-Dehydro-3-deoxy-D-galactonate 6-phosphate ⇌ Pyruvate + Glyceraldehyde3-phosphate in the cytosol. 2-dehydro-3-deoxy-D-galactonate-6-phosphate D-glyceraldehyde-3-phosphate-lyase (pyruvate-forming) (EC 4.1.2.21, 4.1.2.55), encoded by 1598_._307_._peg_._2449.
- H2O + Manninotriose → Galactose + Melibiose in the cytosol. rxn03838 (EC 3.2.1.22), encoded by 1598_._307_._peg_._1330 or 1598_._307_._peg_._956.

Genes: 1598_._307_._peg_._1165, 1598_._307_._peg_._2275, 1598_._307_._peg_._1673, 1598_._307_._peg_._1113, 1598_._307_._peg_._1291, 1598_._307_._peg_._1808, 1598_._307_._peg_._456, 1598_._307_._peg_._1330, 1598_._307_._peg_._956, 1598_._307_._peg_._1674, 1598_._307_._peg_._2449